One subsystem of Path2Models BMID000000142204, a genome-scale metabolic model of Streptomyces venezuelae (strain ATCC 10712 / CBS 650.69 / DSM 40230 / JCM 4526 / NBRC 13096 / PD 04745): 33 reactions and 41 genes.
The model assigns no subsystems; reactions are grouped by the KEGG pathway of their KEGG reaction, so a group may be only a fragment of its pathway. Arrows are two-way because the pipeline did not curate directions.

reaction | equation | compartment | EC | gene rule | PMID
5-phosphoribosylamine:diphosphate phospho-alpha-D-ribosyltransferase (glutamate-amidating) | H2O + L-glutamine zwitterion + 5-phosphoribosyl diphosphate <-> diphosphate(3-) + 5-phosphonato-D-ribosylaminium(1-) + L-glutamate | intracellular | 2.4.2.14 | SVEN_3841 | -
hydrogen-carbonate:L-glutamine amido-ligase (ADP-forming, carbamate-phosphorylating) | H2O + 2 ATP + L-glutamine zwitterion + bicarbonate <-> 2 H(+) + carbamoyl phosphate(2-) + 2 ADP + L-glutamate + phosphate | intracellular | 6.3.5.5 | SVEN_1083 or SVEN_1084 | -
carbamoyl-phosphate:L-aspartate carbamoyltransferase | H(+) + N-carbamoyl-L-aspartate(2-) + phosphate <-> carbamoyl phosphate(2-) + L-aspartate(1-) | intracellular | 2.1.3.2 | SVEN_1087 | -
IMP:L-aspartate ligase (GDP-forming) | H(+) + IMP(2-) + L-aspartate(1-) + GTP <-> 2 H(+) + GDP(2-) + N(6)-(1,2-dicarboxylatoethyl)-AMP(4-) + phosphate | intracellular | 6.3.4.4 | SVEN_3394 | -
N6-(1,2-dicarboxyethyl)AMP AMP-lyase (fumarate-forming) | AMP + fumarate(2-) <-> N(6)-(1,2-dicarboxylatoethyl)-AMP(4-) | intracellular | 4.3.2.2 | SVEN_0853 | -
L-aspartate:L-glutamine amido-ligase (AMP-forming) | H2O + ATP + L-glutamine zwitterion + L-aspartate(1-) <-> H(+) + diphosphate(3-) + AMP + L-asparagine zwitterion + L-glutamate | intracellular | 6.3.5.4 | SVEN_0197 or SVEN_0654 or SVEN_3118 or SVEN_7195 or SVEN_0223 or SVEN_1646 or SVEN_1676 or SVEN_1677 | -
L-Asparagine amidohydrolase | NH4(+) + L-aspartate(1-) <-> L-asparagine zwitterion + H2O | intracellular | 3.5.1.1, 3.5.1.38, 3.5.5.4 | SVEN_0223 or SVEN_1646 or SVEN_0197 or SVEN_0654 or SVEN_3118 or SVEN_7195 | -
L-aspartate:ammonia ligase (AMP-forming) | H(+) + diphosphate(3-) + AMP + L-asparagine zwitterion <-> NH4(+) + ATP + L-aspartate(1-) | intracellular | 6.3.1.1, 6.3.5.4 | SVEN_0197 or SVEN_0223 or SVEN_0654 or SVEN_1646 or SVEN_3118 or SVEN_7195 | -
L-aspartate 4-carboxy-lyase (L-alanine-forming) | H(+) + L-aspartate(1-) <-> CO(2) + L-alanine zwitterion | intracellular | 4.1.1.12 | SVEN_2588 | -
L-Alanine:2-oxoglutarate aminotransferase | pyruvate + L-glutamate <-> 2-oxoglutarate + L-alanine zwitterion | intracellular | 2.6.1.2 | SVEN_1613 or SVEN_4664 or SVEN_1407 | -
L-Glutamate:NADP+ oxidoreductase (transaminating) | H(+) + 2-oxoglutarate + L-glutamine zwitterion + NADPH <-> NADP(+) + 2 L-glutamate | intracellular | 1.4.1.13 | SVEN_1676 or SVEN_1677 or SVEN_2743 or SVEN_6462 or SVEN_0197 or SVEN_0654 or SVEN_3118 or SVEN_7195 | -
L-glutamate:NAD+ oxidoreductase (transaminating) | H(+) + NADH(2-) + 2-oxoglutarate + L-glutamine zwitterion <-> NAD(+) + 2 L-glutamate | intracellular | 1.4.1.14 | SVEN_1676 or SVEN_1677 or SVEN_2743 or SVEN_6462 or SVEN_0197 or SVEN_0654 or SVEN_3118 or SVEN_7195 | -
L-glutamate:NAD+ oxidoreductase (deaminating) | H2O + NAD(+) + L-glutamate <-> H(+) + NADH(2-) + NH4(+) + 2-oxoglutarate | intracellular | 1.4.1.2, 1.4.1.3, 1.4.1.4 | SVEN_2743 or SVEN_6462 or SVEN_1676 or SVEN_1677 | -
L-Glutamate:NADP+ oxidoreductase (deaminating) | H2O + NADP(+) + L-glutamate <-> H(+) + NH4(+) + 2-oxoglutarate + NADPH | intracellular | 1.4.1.13, 1.4.1.2, 1.4.1.3, 1.4.1.4 | SVEN_6462 or SVEN_1676 or SVEN_1677 or SVEN_2743 | -
4-aminobutanoate:2-oxoglutarate aminotransferase | 4-oxobutanoate + L-glutamate <-> 4-aminobutanoate + 2-oxoglutarate | intracellular | 2.6.1.19 | SVEN_5339 or SVEN_6165 | -
L-glutamate 1-carboxy-lyase (4-aminobutanoate-forming) | H(+) + L-glutamate <-> CO(2) + 4-aminobutanoate | intracellular | 4.1.1.15, 4.1.1.19 | SVEN_3266 | -
4-aminobutyrate transaminase (pyruvate dependent) | 4-oxobutanoate + L-alanine zwitterion <-> 4-aminobutanoate + pyruvate | intracellular | 2.6.1.-, 2.6.1.96 | SVEN_5339 or SVEN_6165 | -
L-Alanine:NAD+ oxidoreductase (deaminating) | H2O + L-alanine zwitterion + NAD(+) <-> H(+) + NADH(2-) + NH4(+) + pyruvate | intracellular | 1.4.1.1 | SVEN_1407 or SVEN_1613 or SVEN_4664 | -
Succinate-semialdehyde:NAD+ oxidoreductase | 2 H(+) + NADH(2-) + succinate(2-) <-> 4-oxobutanoate + H2O + NAD(+) | intracellular | 1.2.1.16, 1.2.1.24 | SVEN_0324 or SVEN_4462 or SVEN_6777 | -
(S)-1-pyrroline-5-carboxylate:NAD+ oxidoreductase | 2 H2O + (S)-1-pyrroline-5-carboxylate + NAD(+) <-> H(+) + NADH(2-) + L-glutamate | intracellular | 1.5.1.-, 1.5.1.12 | SVEN_5197 | -
L-Glutamate:ammonia ligase (ADP-forming) | H(+) + L-glutamine zwitterion + ADP + phosphate <-> NH4(+) + ATP + L-glutamate | intracellular | 6.3.1.2 | SVEN_1205 or SVEN_1863 or SVEN_1874 or SVEN_1928 or SVEN_0203 | -
L-Glutamine amidohydrolase | H2O + L-glutamine zwitterion <-> NH4(+) + L-glutamate | intracellular | 1.4.1.13, 1.4.7.1, 3.5.1.2, 3.5.1.38, 4.3.3.6, 6.3.5.4, 6.3.5.5 | SVEN_0203 or SVEN_1205 or SVEN_1863 or SVEN_1874 or SVEN_1928 | -
(S)-1-pyrroline-5-carboxylate:NADP+ oxidoreductase | 2 H2O + (S)-1-pyrroline-5-carboxylate + NADP(+) <-> H(+) + NADPH + L-glutamate | intracellular | 1.5.1.12 | SVEN_5197 | -
L-glutamine:D-fructose-6-phosphate isomerase (deaminating) | L-glutamine zwitterion + beta-D-fructofuranose 6-phosphate(2-) <-> 2-ammonio-2-deoxy-D-glucopyranose 6-phosphate(1-) + L-glutamate | intracellular | 2.6.1.16 | SVEN_2576 or SVEN_4418 or SVEN_4901 or SVEN_6287 | -
L-Aspartate:2-oxoglutarate aminotransferase | oxaloacetate + L-glutamate <-> 2-oxoglutarate + L-aspartate(1-) | intracellular | 2.6.1.1 | SVEN_1613 or SVEN_4664 | -
aspartate racemase | D-aspartate(1-) <-> L-aspartate(1-) | intracellular | 5.1.1.13 | SVEN_6253 | -
L-Aspartic acid:oxygen oxidoreductase (deaminating) | H2O + dioxygen + L-aspartate(1-) <-> NH4(+) + hydrogen peroxide + oxaloacetate | intracellular | 1.4.3.15, 1.4.3.16, 1.4.3.2 | SVEN_3232 | -
L-Aspartate ammonia-lyase | NH4(+) + fumarate(2-) <-> L-aspartate(1-) | intracellular | 3.5.1.38, 4.3.1.1 | SVEN_0222 | -
L-Citrulline:L-aspartate ligase (AMP-forming) | H(+) + diphosphate(3-) + AMP + (N(omega)-L-arginino)succinate(1-) <-> L-citrulline zwitterion + ATP + L-aspartate(1-) | intracellular | 6.3.4.5 | SVEN_1175 | -
L-alanine:oxaloacetate aminotransferase | pyruvate + L-aspartate(1-) <-> L-alanine zwitterion + oxaloacetate | intracellular | 2.6.1.12 | SVEN_1407 or SVEN_1613 or SVEN_4664 | -
L-Alanine:glyoxylate aminotransferase | pyruvate + glycine <-> L-alanine zwitterion + glyoxylate | intracellular | 2.6.1.44 | SVEN_1407 or SVEN_1613 or SVEN_4664 | -
Succinate-semialdehyde:NADP+ oxidoreductase | 2 H(+) + succinate(2-) + NADPH <-> 4-oxobutanoate + H2O + NADP(+) | intracellular | 1.2.1.16, 1.2.1.79 | SVEN_0324 or SVEN_4462 or SVEN_6777 | -
2-(Nomega-L-arginino)succinate arginine-lyase (fumarate-forming) | L-argininium(1+) + fumarate(2-) <-> (N(omega)-L-arginino)succinate(1-) | intracellular | 4.3.2.1 | SVEN_1168 | -

Subsystem: Alanine, aspartate and glutamate metabolism